One subsystem of Path2Models BMID000000140836, a genome-scale metabolic model of Kluyveromyces lactis (strain ATCC 8585 / CBS 2359 / DSM 70799 / NBRC 1267 / NRRL Y-1140 / WM37): 4 reactions and 6 genes.
The model assigns no subsystems; reactions are grouped by the KEGG pathway of their KEGG reaction, so a group may be only a fragment of its pathway. Arrows are two-way because the pipeline did not curate directions.

- D-xylulose 5-phosphate(2-) <-> D-ribulose 5-phosphate(2-) in the intracellular. D-Ribulose-5-phosphate 3-epimerase (EC 5.1.3.1), encoded by KLLA0E15071g.
- H(+) + D-xylulose 5-phosphate(2-) + ADP <-> ATP + D-Xylulose in the intracellular. ATP:D-xylulose 5-phosphotransferase (EC 2.7.1.17), encoded by KLLA0E09769g.
- H(+) + diphosphate(3-) + UDP-D-glucose(2-) <-> H(+) + UTP (3-) + alpha-D-glucose 1-phosphate(2-) in the intracellular. UTP:alpha-D-glucose-1-phosphate uridylyltransferase (EC 2.7.7.9), encoded by KLLA0F25652g.
- H2O + NADP(+) + 2,5-dioxopentanoate <-> 2 H(+) + 2-oxoglutarate + NADPH in the intracellular. 2,5-dioxopentanoate:NADP+ 5-oxidoreductase (EC 1.2.1.-, 1.2.1.26, 1.2.1.3), encoded by KLLA0C07777g or KLLA0E23057g or KLLA0F00440g.

Subsystem: Pentose and glucuronate interconversions